Methane metabolism - Brucella abortus BDW
KEGG pathway babb00680
Organism: Brucella abortus BDW (Prokaryotes > Bacteria > Alphaproteobacteria > Brucella)
Derived from the reference map by orthology, which does not show that the pathway is active here.
Class: Metabolism > Energy metabolism

Methane is metabolized principally by methanotrophs and methanogens in the global carbon cycle. Methanotrophs consume methane as the only source of carbon, while methanogens produce methane as a metabolic byproduct. Methylotrophs, which are microorganisms that can obtain energy for growth by oxidizing one-carbon compounds, such as methanol and methane, are situated between methanotrophs and methanogens. Methanogens can obtain energy for growth by converting a limited number of substrates to methane under anaerobic conditions. Three types of methanogenic pathways are known: CO2 to methane, methanol to methane, and acetate to methane. Methanogens use 2-mercaptoethanesulfonate (CoM; coenzyme M) as the terminal methyl carrier in methanogenesis and have four enzymes for CoM biosynthesis. Coenzyme B-Coenzyme M heterodisulfide reductase (Hdr), requiring for the final reaction steps of methanogenic pathway, is divided into two types: cytoplasmic HdrABC in most methanogens and membrane-bound HdrED in Methanosarcina species. In methanotrophs and methyltrophs methane is oxidized to form formaldehyde, which is at the diverging point for further oxidation to CO2 for energy source and assimilation for biosynthesis. There are three pathways that convert formaldehyde to C2 or C3 compounds: serine pathway, ribulose monophosphate pathway, and xylulose monophosphate pathway. The first two pathways are found in prokaryotes and the third is found in yeast. As a special case of methylotrophs, various amines can be used as carbon sources in trimethylamine metabolism.

Serine biosynthesis, glycerate-3P => serine (module M00020, complete in this genome)
Step 1: 3-Phospho-D-glycerate => 3-Phosphonooxypyruvate. 3-Phospho-D-glycerate + NAD+ <=> 3-Phosphonooxypyruvate + NADH + H+ (R01513, EC 1.1.1.95). Catalysed by D-3-phosphoglycerate dehydrogenase / 2-oxoglutarate reductase: DK48_3053, serA (DK48_468).
Step 2: 3-Phosphonooxypyruvate => O-Phospho-L-serine. O-Phospho-L-serine + 2-Oxoglutarate <=> 3-Phosphonooxypyruvate + L-Glutamate (R04173, EC 2.6.1.52). Catalysed by phosphoserine aminotransferase: DK48_467.
Step 3: O-Phospho-L-serine => L-Serine. O-Phospho-L-serine + H2O <=> L-Serine + Orthophosphate (R00582, EC 3.1.3.3). Catalysed by phosphoserine phosphatase: serB (DK48_742).

Formaldehyde assimilation, xylulose monophosphate pathway (module M00344, partly present)
Step 1: Formaldehyde => Glycerone. Reaction R01440. No gene is listed for this step.
Step 2: Glycerone => Glycerone phosphate. Reaction R01011. No gene is listed for this step.
Step 3: Glycerone phosphate <=> D-Fructose 1,6-bisphosphate. D-Fructose 1,6-bisphosphate <=> Glycerone phosphate + D-Glyceraldehyde 3-phosphate (R01068, EC 4.1.2.13). Catalysed by fructose-bisphosphate aldolase, class II: fba (DK48_2336).
Step 4: D-Fructose 1,6-bisphosphate => D-Fructose 6-phosphate. D-Fructose 1,6-bisphosphate + H2O <=> D-Fructose 6-phosphate + Orthophosphate (R00762, EC 3.1.3.11). Catalysed by fructose-1,6-bisphosphatase I: DK48_2337; fructose-1,6-bisphosphatase II / sedoheptulose-1,7-bisphosphatase: glpX (DK48_852).

Further reactions
* Glycine => L-Serine. 5,10-Methylenetetrahydrofolate + Glycine + H2O <=> Tetrahydrofolate + L-Serine (R00945, EC 2.1.2.1). Catalysed by glycine hydroxymethyltransferase: DK48_1336.
* D-Glycerate => 2-Phospho-D-glycerate. D-Glycerate + ATP <=> 2-Phospho-D-glycerate + ADP (R08572, EC 2.7.1.165). Catalysed by glycerate 2-kinase: DK48_1726.
* 2-Phospho-D-glycerate <=> Phosphoenolpyruvate. 2-Phospho-D-glycerate <=> Phosphoenolpyruvate + H2O (R00658, EC 4.2.1.11). Catalysed by enolase 1/2/3: eno (DK48_981).
* Oxaloacetate => (S)-Malate. (S)-Malate + NAD+ <=> Oxaloacetate + NADH + H+ (R00342, EC 1.1.1.37). Catalysed by malate dehydrogenase: mdh (DK48_250).
* Acetate <=> Acetyl phosphate. ATP + Acetate <=> ADP + Acetyl phosphate (R00315, EC 2.7.2.1). Catalysed by acetate kinase: ackA (DK48_3005).
* Acetate <=> Acetyl-CoA. ATP + Acetate + CoA <=> AMP + Diphosphate + Acetyl-CoA (R00235, EC 6.2.1.1). Catalysed by acetyl-CoA synthetase: DK48_3050, acs (DK48_359).
* (2R)-3-Sulfolactate => 3-Sulfopyruvate. (2R)-3-Sulfolactate + NAD+ <=> 3-Sulfopyruvate + NADH + H+ (R07136, EC 1.1.1.37). Catalysed by malate dehydrogenase: mdh.
* L-Serine => 5,10-Methylenetetrahydromethanopterin. L-Serine + 5,6,7,8-Tetrahydromethanopterin <=> 5,10-Methylenetetrahydromethanopterin + Glycine + H2O (R09099, EC 2.1.2.1). Catalysed by glycine hydroxymethyltransferase: DK48_1336.
* 2-Phospho-D-glycerate <=> 3-Phospho-D-glycerate (R01518, EC 5.4.2.11). Catalysed by 2,3-bisphosphoglycerate-dependent phosphoglycerate mutase: gpm1 (DK48_2842).
* S-(Hydroxymethyl)glutathione => S-Formylglutathione. S-(Hydroxymethyl)glutathione + NAD+ <=> S-Formylglutathione + NADH + H+ (R06983, EC 1.1.1.284). Catalysed by S-(hydroxymethyl)glutathione dehydrogenase / alcohol dehydrogenase: DK48_1979.
* S-Formylglutathione => Formate. S-Formylglutathione + H2O <=> Formate + Glutathione (R00527, EC 3.1.2.12). Catalysed by S-formylglutathione hydrolase: fghA (DK48_1983).

Modules complete in this genome
* Serine biosynthesis, glycerate-3P => serine (M00020)
